Folate metabolism in Clostridium botulinum A str ATCC 3502
Subsystem of AGORA2 Clostridium botulinum A str ATCC 3502, a genome-scale metabolic model of Clostridium botulinum A str ATCC 3502, version 2.01. It holds 25 reactions and 18 genes.

reaction | equation | compartment | EC | gene rule | PMID
DAPMDH: Meso-diaminopimelate D-dehydrogenase | meso-2,6-Diaminoheptanedioate + H2O + NADP+ <-> H+ + L-2-Amino-6-oxopimelate + NADPH + Ammonium | cytosol | 1.4.1.16 | 413999.7.3312.peg | -
DNTPPA: Dihydroneopterin triphosphate pyrophosphatase | 7,8-dihydroneopterin 3-triphosphate(4-) + H2O -> Dihydroneopterin monophosphate + H+ + Diphosphate | cytosol | 3.6.1.- | - | -
DNMPPA: Dihydroneopterin monophosphate dephosphorylase | Dihydroneopterin monophosphate + H2O -> Dihydroneopterin + phosphate | cytosol | 3.6.1.- | - | -
DHNPA: dihydroneopterin aldolase | Dihydroneopterin -> 2-Amino-4-hydroxy-6-hydroxymethyl-7,8-dihydropteridine + glycolaldehyde | cytosol | 4.1.2.25 | 413999.7.823_8.peg or 413999.7.826_7.peg | -
DHPS: dihydropteroate synthase | 2-Amino-4-hydroxy-6-hydroxymethyl-7,8-dihydropteridine + 4-Aminobenzoate -> Dihydropteroate + H2O | cytosol | 2.5.1.15 | g.1398.peg.3532 | -
DHFS: dihydrofolate synthase | ATP + Dihydropteroate + L-glutamate -> ADP + 7,8-Dihydrofolate + H+ + phosphate | cytosol | 6.3.2.12 | 413999.7.3141_11_19.peg | -
DHFOR2: dihydrofolate reductase | 7,8-Dihydrofolate + NADP+ <-> Folate + NADPH | cytosol | 1.5.1.3 | g.1398.peg.1286 or g.1398.peg.3532 | -
DHFR: Dihydrofolate Reductase | 7,8-Dihydrofolate + H+ + NADPH <-> NADP+ + 5,6,7,8-Tetrahydrofolate | cytosol | 1.5.1.3 | 413999.7.255_12.peg or 413999.7.824_13.peg | -
FPGS_tm: TetrahydrofolateL-glutamate gamma-ligase (ADP-forming) | ATP + L-glutamate + 5,6,7,8-Tetrahydrofolate -> ADP + H+ + phosphate + Tetrahydrofolyl-[Glu](2) | cytosol | 6.3.2.17 | 413999.7.3141_11_19.peg | -
FTHFL: Formate-Tetrahydrofolate Ligase | ATP + Formate + 5,6,7,8-Tetrahydrofolate -> 10-Formyltetrahydrofolate + ADP + phosphate | cytosol | 6.3.2.17 | g.1398.peg.2408 | -
FPGS7: Folylpolyglutamate Synthetase (10Fthf) | 10-Formyltetrahydrofolate + ATP + 4 L-glutamate -> 10-formyltetrahydrofolate-[Glu](5) + ADP + 3 H2O + H+ + phosphate | cytosol | 6.3.2.17 | g.1398.peg.2490 and g.1398.peg.2490 | -
MTHFC: Methenyltetrahydrofolate Cyclohydrolase | H2O + 5,10-Methenyltetrahydrofolate <-> 10-Formyltetrahydrofolate + H+ | cytosol | 3.5.4.9 | g.1398.peg.2408 or (g.1398.peg.682 and g.1398.peg.682) | -
GLUFORT: Glutamate formiminotransferase (EC 2.1.2.5) @ Glutamate formyltransferase | 5-Formiminotetrahydrofolate + L-glutamate <-> N-Formimidoyl-L-glutamate + H+ + 5,6,7,8-Tetrahydrofolate | cytosol | 2.1.2.5 | g.1398.peg.1688 | -
GLYCL: Glycine Cleavage System | Glycine + NAD+ + 5,6,7,8-Tetrahydrofolate -> CO2 + 5,10-Methylenetetrahydrofolate + NADH + Ammonium | cytosol | 2.1.2.10 | g.1398.peg.2652 | -
METFR: methylenetetrahydrofolate reductase NADPH2 | 5-Methyltetrahydrofolate + NADP+ <-> 2 H+ + 5,10-Methylenetetrahydrofolate + NADPH | cytosol | 1.5.1.20 | g.1398.peg.482 | -
MTHFD: Methylenetetrahydrofolate Dehydrogenase (NADP) | 5,10-Methylenetetrahydrofolate + NADP+ <-> 5,10-Methenyltetrahydrofolate + NADPH | cytosol | 1.5.1.5 | g.1398.peg.682 and g.1398.peg.682 | -
FOMETR: aminomethyltransferase | 5-formyltetrahydrofolate(2-) + H+ <-> H2O + 5,10-Methenyltetrahydrofolate | cytosol | - | g.1398.peg.2652 | -
FORTHFC: Formiminotetrahydrofolate Cyclodeaminase (Ec 4.3.1.4) | 5-Formiminotetrahydrofolate + 2 H+ <-> 5,10-Methenyltetrahydrofolate + Ammonium | cytosol | 3.2.1.18 | g.1398.peg.361 | -
HPPK: 2-amino-4-hydroxy-6-hydroxymethyldihydropteridine diphosphokinase | 2-Amino-4-hydroxy-6-hydroxymethyl-7,8-dihydropteridine + ATP -> 2-Amino-4-hydroxy-6-hydroxymethyl-7,8-dihydropteridine diphosphate + AMP + H+ | cytosol | 2.7.6.3 | 413999.7.826_7.peg | -
FOLD3: dihydropteroate synthase | 2-Amino-4-hydroxy-6-hydroxymethyl-7,8-dihydropteridine diphosphate + 4-Aminobenzoate -> Dihydropteroate + Diphosphate | cytosol | 2.5.1.15 | 413999.7.824_13.peg | -
FTHFCL: 5-Formethyltetrahydrofolate Cyclo-Ligase | 5-formyltetrahydrofolate(2-) + ATP -> ADP + 5,10-Methenyltetrahydrofolate + phosphate | cytosol | 6.3.3.2 | g.1398.peg.1611 | -
r0120: GTP 7, 8-8, 9-Dihydrolase | GTP + H2O -> Formamidopyrimidine nucleoside triphosphate | cytosol | 3.5.4.16 | g.1398.peg.588 or g.1398.peg.2336 | -
r0775: Formamidopyrimidine Nucleoside Triphosphate 7, 8-8, 9-Dihydrolase | Formamidopyrimidine nucleoside triphosphate + H2O -> 2,5-Diaminopyrimidine nucleoside triphosphate + Formate + H+ | cytosol | 3.5.4.16 | g.1398.peg.588 or g.1398.peg.2336 | -
r0777: GTP 7, 8-8, 9-Dihydrolase | 2,5-Diaminopyrimidine nucleoside triphosphate -> 2,5-Diamino-6-(5-triphosphoryl-3,4-trihydroxy-2-oxopentyl)- amino-4-oxopyrimidine | cytosol | 3.5.4.16 | g.1398.peg.588 or g.1398.peg.2336 | -
r0708: 2-Amino-4-Hydroxy-6- (Erythro-1, 2, 3-Trihydroxypropyl) Dihydropteridine Triphosphate 7, 8-8, 9-Dihydrolase | 7,8-dihydroneopterin 3-triphosphate(4-) + H2O -> 2,5-Diamino-6-(5-triphosphoryl-3,4-trihydroxy-2-oxopentyl)- amino-4-oxopyrimidine | cytosol | 3.5.4.16 | g.1398.peg.588 or g.1398.peg.2336 | -